A KEGG organism pathway
Organism: Mycetocola spongiae (Prokaryotes > Bacteria > Actinomycetota > Mycetocola)
The steps and any description are KEGG's general ones. This genome's genes are matched to them by orthology.

Reactions
Catechol => 2-Hydroxymuconate semialdehyde. Catechol + Oxygen <=> 2-Hydroxymuconate semialdehyde (R00816, EC 1.13.11.2). Catalysed by catechol 2,3-dioxygenase: KXZ72_07830.
4-Methylcatechol => 2-Hydroxy-5-methyl-cis,cis-muconic semialdehyde. 4-Methylcatechol + Oxygen <=> 2-Hydroxy-5-methyl-cis,cis-muconic semialdehyde (R05295, EC 1.13.11.2). Catalysed by catechol 2,3-dioxygenase: KXZ72_07830.
trans-Cinnamate => cis-3-(3-Carboxyethenyl)-3,5-cyclohexadiene-1,2-diol. trans-Cinnamate + Oxygen + NADH + H+ <=> cis-3-(3-Carboxyethenyl)-3,5-cyclohexadiene-1,2-diol + NAD+ (R06783, EC 1.14.12.19). Catalysed by 3-phenylpropionate/trans-cinnamate dioxygenase ferredoxin component: KXZ72_03225.
4-Methylbenzyl alcohol => p-Tolualdehyde. 4-Methylbenzyl alcohol + NAD+ <=> p-Tolualdehyde + NADH + H+ (R05282, EC 1.1.1.90). Catalysed by aryl-alcohol dehydrogenase: KXZ72_01175.
2-Methylbenzyl alcohol => 2-Methylbenzaldehyde. 2-Methylbenzyl alcohol + NAD+ <=> 2-Methylbenzaldehyde + NADH + H+ (R05348, EC 1.1.1.90). Catalysed by aryl-alcohol dehydrogenase: KXZ72_01175.
3-Methylbenzyl alcohol => 3-Methylbenzaldehyde. 3-Methylbenzyl alcohol + NAD+ <=> 3-Methylbenzaldehyde + NADH + H+ (R05347, EC 1.1.1.90). Catalysed by aryl-alcohol dehydrogenase: KXZ72_01175.
2-Hydroxy-5-carboxymethylmuconate semialdehyde => 5-Carboxymethyl-2-hydroxymuconate. 2-Hydroxy-5-carboxymethylmuconate semialdehyde + NAD+ + H2O <=> 5-Carboxymethyl-2-hydroxymuconate + NADH + H+ (R04418, EC 1.2.1.60). Catalysed by 5-carboxymethyl-2-hydroxymuconic-semialdehyde dehydrogenase: hpaE (KXZ72_12190).
Benzyl alcohol => Benzaldehyde. Benzyl alcohol + NAD+ <=> Benzaldehyde + NADH + H+ (R01763, EC 1.1.1.90). Catalysed by aryl-alcohol dehydrogenase: KXZ72_01175.
2,3-Dihydroxytoluene => 2-Hydroxy-6-keto-2,4-heptadienoate. 2,3-Dihydroxytoluene + Oxygen <=> 2-Hydroxy-6-keto-2,4-heptadienoate (R04089, EC 1.13.11.2). Catalysed by catechol 2,3-dioxygenase: KXZ72_07830.
3-Vinylcatechol => 2-Hydroxy-6-oxoocta-2,4,7-trienoate. 3-Vinylcatechol + Oxygen <=> 2-Hydroxy-6-oxoocta-2,4,7-trienoate (R05404, EC 1.13.11.2). Catalysed by catechol 2,3-dioxygenase: KXZ72_07830.
Phenylpropanoate => cis-3-(Carboxy-ethyl)-3,5-cyclo-hexadiene-1,2-diol. Phenylpropanoate + Oxygen + NADH + H+ <=> cis-3-(Carboxy-ethyl)-3,5-cyclo-hexadiene-1,2-diol + NAD+ (R06782, EC 1.14.12.19). Catalysed by 3-phenylpropionate/trans-cinnamate dioxygenase ferredoxin component: KXZ72_03225.
1-Hydroxymethylnaphthalene => 1-Naphthaldehyde. 1-Hydroxymethylnaphthalene + NAD+ <=> 1-Naphthaldehyde + NADH + H+ (R06917, EC 1.1.1.1). Catalysed by alcohol dehydrogenase, propanol-preferring: adhP (KXZ72_01285), KXZ72_05995.
(2-Naphthyl)methanol => 2-Naphthaldehyde. (2-Naphthyl)methanol + NAD+ <=> 2-Naphthaldehyde + NADH + H+ (R06927, EC 1.1.1.1). Catalysed by alcohol dehydrogenase, propanol-preferring: adhP, KXZ72_05995.

Name of this pathway: Degradation of aromatic compounds - Mycetocola spongiae
KEGG pathway mspo01220
Class: Pathway map
